Pentose and glucuronate interconversions in Yersinia enterocolitica subsp. palearctica serotype O:3 (strain DSM 13030 / CIP 106945 / Y11)
Subsystem of Path2Models BMID000000142626, a genome-scale metabolic model of Yersinia enterocolitica subsp. palearctica serotype O:3 (strain DSM 13030 / CIP 106945 / Y11). It holds 22 reactions and 19 genes.
The model assigns no subsystems; reactions are grouped by the KEGG pathway of their KEGG reaction, so a group may be only a fragment of its pathway. Arrows are two-way because the pipeline did not curate directions.

1. D-Ribulose-5-phosphate 3-epimerase (MNXR4653_i), EC 5.1.3.1
   D-xylulose 5-phosphate(2-) ⇌ D-ribulose 5-phosphate(2-)  (intracellular)
   Genes: rpe

2. ATP:D-ribulose 5-phosphotransferase (MNXR35612_i), EC 2.7.1.16, 2.7.1.47
   H(+) + D-ribulose 5-phosphate(2-) + ADP ⇌ ATP + D-Ribulose  (intracellular)
   Genes: Y11_RS04695

3. ATP:3-dehydro-L-gulonate 6-phosphotransferase (MNXR165_i), EC 2.7.1.53
   H(+) + 3-dehydro-L-gulonate 6-phosphate + ADP ⇌ ATP + 3-dehydro-L-gulonate  (intracellular)
   Genes: Y11_RS06975

4. L-Arabinose aldose-ketose-isomerase (MNXR765_i), EC 5.3.1.4
   L-arabinopyranose ⇌ L-Ribulose  (intracellular)
   Genes: araA

5. ATP:L-ribulose 5-phosphotransferase (MNXR4587_i), EC 2.7.1.16
   H(+) + ADP + L-ribulose 5-phosphate(2-) ⇌ L-Ribulose + ATP  (intracellular)
   Genes: Y11_RS04695

6. L-ribulose-5-phosphate 4-epimerase (MNXR4588_i), EC 5.1.3.4
   D-xylulose 5-phosphate(2-) ⇌ L-ribulose 5-phosphate(2-)  (intracellular)
   Genes: araD

7. ATP:D-xylulose 5-phosphotransferase (MNXR35620_i), EC 2.7.1.17
   H(+) + D-xylulose 5-phosphate(2-) + ADP ⇌ ATP + D-Xylulose  (intracellular)
   Genes: xylB

8. D-xylose aldose-ketose-isomerase (MNXR32596_i), EC 5.3.1.5
   D-xylose ⇌ D-Xylulose  (intracellular)
   Genes: xylA

9. ATP:L-xylulose 5-phosphotransferase (MNXR35658_i), EC 2.7.1.53
   H(+) + L-xylulose 5-phosphate(2-) + ADP ⇌ ATP + L-Xylulose  (intracellular)
   Genes: Y11_RS06975

10. UTP:alpha-D-glucose-1-phosphate uridylyltransferase (MNXR37123_i), EC 2.7.7.9
   H(+) + diphosphate(3-) + UDP-D-glucose(2-) ⇌ H(+) + UTP (3-) + alpha-D-glucose 1-phosphate(2-)  (intracellular)
   Genes: galU or galU

11. D-glucuronate aldose-ketose-isomerase (MNXR2849_i), EC 5.3.1.12
   D-glucopyranuronate ⇌ D-fructuronate  (intracellular)
   Genes: uxaC

12. D-Mannonate:NAD+ 5-oxidoreductase (MNXR3421_i), EC 1.1.1.57
   H(+) + NADH(2-) + D-fructuronate ⇌ D-mannonate + NAD(+)  (intracellular)
   Genes: Y11_RS01470

13. D-mannonate hydro-lyase (MNXR3617_i), EC 4.2.1.8
   H2O + 2-dehydro-3-deoxy-D-gluconate ⇌ D-mannonate  (intracellular)
   Genes: uxuA

14. UDP-glucose:NAD+ 6-oxidoreductase (MNXR24865_i), EC 1.1.1.22
   H2O + UDP-D-glucose(2-) + 2 NAD(+) ⇌ 3 H(+) + 2 NADH(2-) + UDP-alpha-D-glucuronate(3-)  (intracellular)
   Genes: Y11_RS05120

15. D-Altronate:NAD+ 3-oxidoreductase (MNXR32450_i), EC 1.1.1.57, 1.1.1.58
   H(+) + NADH(2-) + D-Tagaturonate ⇌ D-altronate + NAD(+)  (intracellular)
   Genes: Y11_RS12175

16. D-altronate hydro-lyase (2-dehydro-3-deoxy-D-gluconate-forming) (MNXR686_i), EC 4.2.1.7
   H2O + 2-dehydro-3-deoxy-D-gluconate ⇌ D-altronate  (intracellular)
   Genes: Y11_RS12170

17. 2-Dehydro-3-deoxy-D-gluconate:NAD+ 5-oxidoreductase (MNXR6834_i), EC 1.1.1.125, 1.1.1.127
   H(+) + NADH(2-) + 3-deoxy-D-glycero-hexo-2,5-diulosonate ⇌ 2-dehydro-3-deoxy-D-gluconate + NAD(+)  (intracellular)
   Genes: kduD

18. D-Galacturonate aldose-ketose-isomerase (MNXR55612_i), EC 5.3.1.12
   D-Tagaturonate ⇌ alpha-D-galacturonate  (intracellular)
   Genes: uxaC

19. Pectin pectylhydrolase (MNXR35715_i), EC 3.1.1.11
   H2O + a pectin ⇌ methanol + Pectate  (intracellular)
   Genes: Y11_RS17975

20. (1->4)-alpha-D-galacturonan reducing-end-disaccharide-lyase (MNXR35714_i), EC 4.2.2.2, 4.2.2.9
   4-(4-deoxy-alpha-D-gluc-4-enuronosyl)-D-galacturonate + Pectate ⇌ Pectate  (intracellular)
   Genes: Y11_RS14765

21. 4-(4-deoxy-alpha-D-galact-4-enuronosyl)-D-galacturonate lyase (MNXR7141_i), EC 4.2.2.6
   2 5-dehydro-4-deoxy-D-glucuronate ⇌ 4-(4-deoxy-alpha-D-gluc-4-enuronosyl)-D-galacturonate  (intracellular)
   Genes: ogl

22. 5-Dehydro-4-deoxy-D-glucuronate ketol-isomerase (MNXR6566_i), EC 5.3.1.17
   5-dehydro-4-deoxy-D-glucuronate ⇌ 3-deoxy-D-glycero-hexo-2,5-diulosonate  (intracellular)
   Genes: kduI

Genes: rpe, Y11_RS06975, araA, Y11_RS04695, araD, xylB, xylA, galU, Y11_RS05120, uxaC, Y11_RS01470, uxuA, Y11_RS12170, Y11_RS12175, Y11_RS17975, Y11_RS14765, ogl, kduI, kduD